Lactobacillus plantarum subsp. plantarum NC8 (Tjmoutinho/Lactobacillus): Histidine metabolism
Organism: Lactiplantibacillus plantarum subsp. plantarum NC8
14 reactions and 14 genes.
The model file names no subsystems; reactions are grouped by the subsystem or pathway that their identifiers have in BiGG, VMH, KEGG or MetaCyc, so a group may be only a fragment of its pathway.

1. 5-Amino-2-oxopentanoate:2-oxoglutarate aminotransferase (rxn02320_c), EC 2.6.1.9
   2-Oxoglutarate + L-histidinol-phosphate ⇌ L-Glutamate + imidazole acetol-phosphate  (cytosol)
   Genes: 1036177_._3_._peg_._2731

2. N-Formimino-L-glutamate formiminohydrolase (rxn01639_c), EC 3.5.3.8
   L-Glutamate + Formamide → H2O + N-Formimino-L-glutamate  (cytosol)
   Genes: 1036177_._3_._peg_._2859

3. 5-Formiminotetrahydrofolate:L-glutamate N-formiminotransferase (rxn01641_c), EC 2.1.2.5
   L-Glutamate + 5-Formiminotetrahydrofolate ⇌ Tetrahydrofolate + N-Formimino-L-glutamate  (cytosol)
   Genes: 1036177_._3_._peg_._1957

4. 1-(5-phospho-D-ribosyl)-ATP:diphosphate phospho-alpha-D-ribosyl-transferase (rxn00789_c), EC 2.4.2.17
   ATP + PRPP → PPi + H+ + Phosphoribosyl-ATP  (cytosol)
   Genes: 1036177_._3_._peg_._2740

5. Phosphoribosyl-ATP pyrophosphohydrolase (rxn02834_c), EC 3.6.1.31
   H2O + Phosphoribosyl-ATP → PPi + 2 H+ + Phosphoribosyl-AMP  (cytosol)
   Genes: 1036177_._3_._peg_._2732 and 1036177_._3_._peg_._2733

6. 1-(5-phospho-D-ribosyl)-AMP 1,6-hydrolase (rxn02835_c), EC 3.5.4.19
   H2O + Phosphoribosyl-AMP ⇌ phosphoribosylformiminoaicar-phosphate  (cytosol)
   Genes: 1036177_._3_._peg_._2732 and 1036177_._3_._peg_._2733

7. N-(5'-Phospho-D-ribosylformimino)-5-amino-1- (5''-phospho-D-ribosyl)-4-imidazolecarboxamide ketol-isomerase (rxn03175_c), EC 5.3.1.16
   H+ + phosphoribosylformiminoaicar-phosphate ⇌ phosphoribulosylformimino-AICAR-phosphate  (cytosol)
   Genes: 1036177_._3_._peg_._2735

8. Imidazole-glycerol-3-phosphate synthase (rxn03135_c), EC 2.4.2.-, 4.1.3.-, 4.3.2.10
   L-Glutamine + phosphoribulosylformimino-AICAR-phosphate → L-Glutamate + 2 H+ + D-erythro-imidazol-glycerol-phosphate + AICAR  (cytosol)
   Genes: 1036177_._3_._peg_._2734

9. D-erythro-1-(Imidazol-4-yl)glycerol 3-phosphate hydro-lyase (rxn02473_c), EC 4.2.1.19
   D-erythro-imidazol-glycerol-phosphate → H2O + imidazole acetol-phosphate  (cytosol)
   Genes: 1036177_._3_._peg_._2737 or 1036177_._3_._peg_._824

10. L-Histidinol-phosphate phosphohydrolase (rxn02160_c), EC 3.1.3.15
   H2O + L-histidinol-phosphate → Phosphate + L-Histidinol  (cytosol)
   Genes: 1036177_._3_._peg_._2741

11. L-Histidinol:NAD+ oxidoreductase (rxn02159_c), EC 1.1.1.23
   NAD + L-Histidinol ⇌ NADH + H+ + L-Histidinal  (cytosol)
   Genes: 1036177_._3_._peg_._2738 or 1036177_._3_._peg_._2738

12. L-Histidinal:NAD+ oxidoreductase (rxn00863_c), EC 1.1.1.23
   H2O + NAD + L-Histidinal → NADH + 2 H+ + L-Histidine  (cytosol)
   Genes: 1036177_._3_._peg_._2738 or 1036177_._3_._peg_._2738

13. beta-Alanyl-N(pai)-methyl-L-histidine hydrolase (rxn02353_c), EC 3.4.13.20, 3.4.13.5
   H2O + Anserine ⇌ beta-Alanine + 1-Methylhistidine  (cytosol)
   Genes: 1036177_._3_._peg_._2557

14. N-Formyl-L-aspartate amidohydrolase (rxn00376_c), EC 3.5.1.15, 3.5.1.8
   H2O + N-Formyl-L-aspartate ⇌ L-Aspartate + Formate  (cytosol)
   Genes: 1036177_._3_._peg_._2779